SRR9206234.asm1 (Gibbons-Lab/2021_microbiome_course_data): NAD Metabolism
Organism: an organism or community that the file does not name
6 reactions and 7 genes.
The model file names no subsystems; reactions are grouped by the subsystem or pathway that their identifiers have in BiGG, VMH, KEGG or MetaCyc, so a group may be only a fragment of its pathway.

1. Deamino-NAD+ nucleotidohydrolase (DNADDP), EC 3.6.1.22, 3.6.1.9
   Deamino-NAD+ + H2O → AMP + 2 H+ + Nicotinate D-ribonucleotide  (cytosol)
   Genes: k141_48_123 or k141_85_26
   KEGG R03004; MetaNetX MNXR97624

2. 5'-nucleotidase (NT5C), EC 3.1.3.-, 3.1.3.5
   H2O + Nicotinate D-ribonucleotide → Nicotinate D-ribonucleoside + Phosphate  (cytosol)
   Genes: k141_78_92 or k141_7_52 or k141_86_55
   Rhea 30935, 30936; KEGG R03346; MetaNetX MNXR102027

3. Nicotinate-mononucleotide adenylyltransferase (NADS2), EC 6.3.5.1
   ATP + Deamino-NAD+ + L-Glutamine + H2O → AMP + L-Glutamate + H+ + NAD+ + Diphosphate  (cytosol)
   Genes: k141_25_129
   Rhea 24384, 24385; KEGG R00257; MetaNetX MNXR97678

4. Nicotinamide ribonucleotide phosphohydrolase (NMNHYD), EC 3.1.3.-, 3.1.3.5
   H2O + NMN → Phosphate + N Ribosylnicotinamide  (cytosol)
   Genes: k141_78_92 or k141_7_52 or k141_86_55
   Rhea 30815, 30816; KEGG R02323; MetaNetX MNXR101970

5. Purine nucleoside phosphorylase (PNP), EC 2.4.2.1
   Phosphate + N Ribosylnicotinamide ⇌ H+ + Nicotinamide + Alpha-D-Ribose 1-phosphate  (cytosol)
   Genes: k141_89_4
   KEGG R02294; MetaNetX MNXR103048

6. Nucleotide phosphatase (NP1), EC 2.4.2.1
   H+ + Nicotinate + Alpha-D-Ribose 1-phosphate → Nicotinate D-ribonucleoside + Phosphate  (cytosol)
   Genes: k141_89_4
   KEGG R02295; MetaNetX MNXR102011